SRR9275346.asm1 (Gibbons-Lab/2021_microbiome_course_data): Alternate Carbon and Nitrogen source, Amines and Polyamines Metabolism
Organism: an organism or community that the file does not name
4 reactions and 1 gene.
The model file names no subsystems; reactions are grouped by the subsystem or pathway that their identifiers have in BiGG, VMH, KEGG or MetaCyc, so a group may be only a fragment of its pathway.

1. Betaine-aldehyde dehydrogenase, EC 1.2.1.8
   Betaine aldehyde + H2O + NADP+ → Glycine betaine + 2 H+ + NADPH  (cytosol)

2. Glycine betaine demethylase
   Glycine betaine + H2O + O2 → N,N-Dimethylglycine + Formaldehyde + Hydrogen peroxide  (cytosol)
   Genes: k141_246_40

3. Dimethylglycine dehydrogenase
   N,N-Dimethylglycine + H2O + NAD+ ⇌ Formaldehyde + H+ + NADH + Sarcosine  (cytosol)

4. Sarcosine oxidase  tetrahydrofolate dependent
   O2 + Sarcosine + 5,6,7,8-Tetrahydrofolate → Glycine + Hydrogen peroxide + 5,10-Methylenetetrahydrofolate  (cytosol)